bin_196 (David-Lee86/min-com-choc): ethanol degradation II
Organism: an organism or community that the file does not name
3 reactions and 15 genes.

1. Ethanol:NAD+ oxidoreductase
   ethanol + NAD+ <-> acetaldehyde + NADH + H+  (cytosol)
   Genes: (bin_196_contig96_13709_14731_-) or (bin_196_contig62_12731_13840_+)

2. aldehyde dehydrogenase (NAD+)
   acetaldehyde + H2O + NAD+ -> acetate + NADH + 2 H+  (cytosol)
   Genes: (bin_196_contig71_2_511_+) or (bin_196_contig37_11714_11848_+) or (bin_196_contig37_10803_11048_+) or (bin_196_contig13_5319_5648_-) or (bin_196_contig13_5629_5844_-) or (bin_196_contig13_6088_6315_-) or (bin_196_contig37_11411_11707_+) or (bin_196_contig37_11102_11374_+) or (bin_196_contig71_552_920_+) or (bin_196_contig13_4910_5035_-)

3. Acetate:CoA ligase (AMP-forming)
   CoA + acetate + ATP <-> acetyl-CoA + diphosphate + AMP  (cytosol)
   Genes: (bin_196_contig131_7537_8514_-) or (bin_196_contig131_9017_9214_-) or (bin_196_contig131_8519_8944_-)

Genes: bin_196_contig131_7537_8514_-, bin_196_contig131_9017_9214_-, bin_196_contig131_8519_8944_-, bin_196_contig96_13709_14731_-, bin_196_contig62_12731_13840_+, bin_196_contig71_2_511_+, bin_196_contig37_11714_11848_+, bin_196_contig37_10803_11048_+, bin_196_contig13_5319_5648_-, bin_196_contig13_5629_5844_-, bin_196_contig13_6088_6315_-, bin_196_contig37_11411_11707_+, bin_196_contig37_11102_11374_+, bin_196_contig71_552_920_+, bin_196_contig13_4910_5035_-